AGORA2 Pseudomonas stutzeri ATCC 14405 CCUG 16156: Histidine metabolism
Organism: Pseudomonas stutzeri ATCC 14405 CCUG 16156
13 reactions and 15 genes.
Reactions are grouped by the subsystem they have in other AGORA2 strains.

reaction | equation | compartment | EC | gene rule | PMID
ATP phosphoribosyltransferase | ATP + 5-Phospho-alpha-D-ribose 1-diphosphate => Diphosphate + 1-(5-Phosphoribosyl)-ATP | cytoplasm | 2.4.2.17 | 32042.3.2158_2.peg or 32042.3.895_1.peg | -
phosphoribosyl-ATP pyrophosphatase | H2O + 1-(5-Phosphoribosyl)-ATP => H+ + Diphosphate + 1-(5-Phosphoribosyl)-AMP | cytoplasm | 3.6.1.31 | 32042.3.759_4.peg | -
phosphoribosyl-AMP cyclohydrolase | H2O + 1-(5-Phosphoribosyl)-AMP => 1-(5-Phosphoribosyl)-5-[(5-phosphoribosylamino)methylideneamino]imidazole-4-carboxamide | cytoplasm | 3.5.4.19 | 32042.3.758_5.peg | -
1-(5-phosphoribosyl)-5-[(5-phosphoribosylamino)methylideneamino)imidazole-4-carboxamide isomerase | 1-(5-Phosphoribosyl)-5-[(5-phosphoribosylamino)methylideneamino]imidazole-4-carboxamide <=> 5-[(5-phospho-1-deoxyribulos-1-ylamino)methylideneamino]-1-(5-phosphoribosyl)imidazole-4-carboxamide | cytoplasm | 5.3.1.16 | 32042.3.1999_6.peg | -
Imidazole-glycerol-3-phosphate synthase | L-glutamine + 5-[(5-phospho-1-deoxyribulos-1-ylamino)methylideneamino]-1-(5-phosphoribosyl)imidazole-4-carboxamide => 5-Amino-1-(5-Phospho-D-ribosyl)imidazole-4-carboxamide + D-erythro-1-(Imidazol-4-yl)glycerol 3-phosphate + L-glutamate + H+ | cytoplasm | 2.4.2.- | 32042.3.2001_7.peg | -
imidazoleglycerol-phosphate dehydratase | D-erythro-1-(Imidazol-4-yl)glycerol 3-phosphate => H2O + 3-(Imidazol-4-yl)-2-oxopropyl phosphate | cytoplasm | 4.2.1.19 | 32042.3.2002_8.peg | -
Histidinol-phosphate aminotransferase (EC 2.6.1.9) | 2-Oxoglutarate + L-Histidinol phosphate <=> L-glutamate + 3-(Imidazol-4-yl)-2-oxopropyl phosphate | cytoplasm | 2.6.1.9 | 32042.3.893_9.peg | -
histidinol-phosphatase | H2O + L-Histidinol phosphate => L-Histidinol + phosphate | cytoplasm | 3.1.3.15 | 32042.3.2989_11.peg | -
histidinol dehydrogenase | H2O + L-Histidinol + 2 NAD+ => 3 H+ + L-histidine + 2 NADH | cytoplasm | 1.1.1.23 | 32042.3.894_15.peg | -
L-histidinol:NAD+ oxidoreductase | L-Histidinol + NAD+ <=> H+ + L-Histidinal + NADH | cytoplasm | - | PSTZOBELL_RS04515 | -
L-histidinal:NAD+ oxidoreductase | H2O + L-Histidinal + NAD+ => 2 H+ + L-histidine + NADH | cytoplasm | - | PSTZOBELL_RS04515 | -
Imidazole Acetaldeyde Dehydrogenase | H2O + imidazole-4-acetaldehyde + NAD+ => 2 H+ + imidazol-4-ylacetate + NADH | cytoplasm | 1.2.1.3 | PSTZOBELL_RS07700 or PSTZOBELL_RS09530 or PSTZOBELL_RS10705 | -
iad[c] amidohydrolase | H2O + Indole-3-acetamide => indole-3-acetate + Ammonium | cytoplasm | 3.5.1.4 | PSTZOBELL_RS16200 | -